Pathway: RNA polymerase - Bacillus anthracis Ames Ancestor
KEGG pathway bar03020
Organism: Bacillus anthracis Ames Ancestor (Prokaryotes > Bacteria > Bacilli > Bacillus)
The steps and any description are KEGG's general ones. This genome's genes are matched to them by orthology.
Class: Genetic Information Processing > Transcription

Genes
  rpoB (GBAA_0102): DNA-directed RNA polymerase, beta subunit [K03043; EC 2.7.7.6]
  rpoC (GBAA_0103): DNA-directed RNA polymerase, beta' subunit [K03046; EC 2.7.7.6]
  rpoA (GBAA_0137): DNA-directed RNA polymerase, alpha subunit [K03040; EC 2.7.7.6]
  rpoZ (GBAA_4008): DNA-directed RNA polymerase, omega subunit [K03060; EC 2.7.7.6]
  rpoE (GBAA_5584): DNA-directed RNA polymerase, delta subunit [K03048]
